Marvinbryantia_formatexigens_I_52_DSM_14469 (opencobra/cobratoolbox): Nucleotide sugar metabolism
Organism: Marvinbryantia formatexigens
3 reactions and 4 genes.

reaction | equation | compartment | EC | gene rule | PMID
G1PTT: glucose-1-phosphate thymidylyltransferase | H+ + dTTP + D-Glucose 1-phosphate -> Diphosphate + dTDP-glucose(2-) | cytosol | 2.7.7.24 | 478749.5.peg.2202 | -
TDPGDH: dTDPglucose 4,6-dehydratase | dTDP-glucose(2-) -> H2O + dTDP-4-dehydro-6-deoxy-alpha-D-glucose(2-) | cytosol | 4.2.1.46 | 478749.5.peg.1261 or 478749.5.peg.2203 | -
TDPDRE: dTDP-4-dehydrorhamnose 3,5-epimerase | dTDP-4-dehydro-6-deoxy-alpha-D-glucose(2-) -> dTDP-4-dehydro-6-deoxy-L-mannose(2-) | cytosol | 5.1.3.13 | 478749.5.peg.2201 | -

Genes: 478749.5.peg.2202, 478749.5.peg.2201, 478749.5.peg.1261, 478749.5.peg.2203